Butanoate metabolism - Alteromonas mediterranea 615
KEGG pathway amh00650
Organism: Alteromonas mediterranea 615 (Prokaryotes > Bacteria > other Gammaproteobacteria > Alteromonas)
Derived from the reference map by orthology, which does not show that the pathway is active here.
Class: Metabolism > Carbohydrate metabolism

GABA (gamma-Aminobutyrate) shunt (module M00027, partly present):
(1) L-Glutamate => 4-Aminobutanoate. L-Glutamate <=> 4-Aminobutanoate + CO2 (R00261, EC 4.1.1.15). Catalysed by glutamate decarboxylase: I633_18955.
(2) 4-Aminobutanoate <=> Succinate semialdehyde. Reaction R01648 or R10178. No gene is listed for this step.
(3) Succinate semialdehyde => Succinate. Succinate semialdehyde + NAD+ + H2O <=> Succinate + NADH + H+ (R00713, EC 1.2.1.16). Catalysed by succinate-semialdehyde dehydrogenase / glutarate-semialdehyde dehydrogenase: I633_20620. Alternatively: Succinate semialdehyde + NADP+ + H2O <=> Succinate + NADPH + H+ (R00714, EC 1.2.1.16, 1.2.1.79). Catalysed by succinate-semialdehyde dehydrogenase / glutarate-semialdehyde dehydrogenase: I633_20620.

Ketone body biosynthesis, acetyl-CoA => acetoacetate/3-hydroxybutyrate/acetone (module M00088, partly present):
(1) Acetyl-CoA <=> Acetoacetyl-CoA. 2 Acetyl-CoA <=> CoA + Acetoacetyl-CoA (R00238, EC 2.3.1.9). Catalysed by acetyl-CoA C-acetyltransferase: I633_09080.
(2) Acetoacetyl-CoA + Acetyl-CoA => (S)-3-Hydroxy-3-methylglutaryl-CoA. Reaction R01978. No gene is listed for this step.
(3) (S)-3-Hydroxy-3-methylglutaryl-CoA => Acetoacetate + Acetyl-CoA. (S)-3-Hydroxy-3-methylglutaryl-CoA <=> Acetyl-CoA + Acetoacetate (R01360, EC 4.1.3.4). Catalysed by hydroxymethylglutaryl-CoA lyase: I633_08660.
(4) Acetoacetate <=> (R)-3-Hydroxybutanoate. (R)-3-Hydroxybutanoate + NAD+ <=> Acetoacetate + NADH + H+ (R01361, EC 1.1.1.30). Catalysed by 3-hydroxybutyrate dehydrogenase: I633_07480.
(5) From the product of step 3: Acetoacetate => Acetone. Reaction R01366. No gene is listed for this step.

Further reactions:
Acetoacetate <=> Acetoacetyl-CoA. Succinyl-CoA + Acetoacetate <=> Succinate + Acetoacetyl-CoA (R00410, EC 2.8.3.5). Catalysed by 3-oxoacid CoA-transferase subunit A: I633_10635; 3-oxoacid CoA-transferase subunit B: I633_10630.
Succinate <=> Fumarate. Quinone + Succinate <=> Hydroquinone + Fumarate (R02164, EC 1.3.5.1). Catalysed by succinate dehydrogenase flavoprotein subunit: sdhA (I633_10245); succinate dehydrogenase iron-sulfur subunit: I633_10250; succinate dehydrogenase cytochrome b subunit: I633_10235; succinate dehydrogenase membrane anchor subunit: I633_10240.
Pyruvate => (S)-2-Acetolactate. (S)-2-Acetolactate + CO2 <=> 2 Pyruvate (R00226, EC 2.2.1.6). Catalysed by acetolactate synthase I/II/III large subunit: I633_02525, I633_19330; acetolactate synthase I/III small subunit: I633_02530.
Crotonoyl-CoA => Butanoyl-CoA. Butanoyl-CoA + NAD+ <=> Crotonoyl-CoA + NADH + H+ (R01171, EC 1.3.1.44). Catalysed by enoyl-[acyl-carrier protein] reductase / trans-2-enoyl-CoA reductase (NAD+): I633_17865.
Crotonoyl-CoA <=> (S)-3-Hydroxybutanoyl-CoA. (S)-3-Hydroxybutanoyl-CoA <=> Crotonoyl-CoA + H2O (R03026, EC 4.2.1.17). Catalysed by 3-hydroxyacyl-CoA dehydrogenase / enoyl-CoA hydratase / 3-hydroxybutyryl-CoA epimerase / enoyl-CoA isomerase: fadB (I633_02935).
(S)-3-Hydroxybutanoyl-CoA <=> Acetoacetyl-CoA. (S)-3-Hydroxybutanoyl-CoA + NAD+ <=> Acetoacetyl-CoA + NADH + H+ (R01975, EC 1.1.1.35). Catalysed by 3-hydroxyacyl-CoA dehydrogenase / enoyl-CoA hydratase / 3-hydroxybutyryl-CoA epimerase / enoyl-CoA isomerase: fadB; 3-hydroxyacyl-CoA dehydrogenase: I633_09075.
(S)-3-Hydroxybutanoyl-CoA <=> (R)-3-Hydroxybutanoyl-CoA (R03276, EC 5.1.2.3). Catalysed by 3-hydroxyacyl-CoA dehydrogenase / enoyl-CoA hydratase / 3-hydroxybutyryl-CoA epimerase / enoyl-CoA isomerase: fadB.
Glutaconyl-1-CoA => Crotonoyl-CoA. Glutaconyl-1-CoA <=> Crotonoyl-CoA + CO2 (R03028, EC 1.3.8.6, 7.2.4.5). Catalysed by carboxybiotin decarboxylase: I633_05800.

Compounds on the reference map, across all species:
Pyruvate; Acetyl-CoA; L-Glutamate; 2-Oxoglutarate; Succinate; Succinyl-CoA; Fumarate; Methanol; Butanoyl-CoA; Acetoacetate; Acetone; Succinate semialdehyde; Butanoic acid; Acetoacetyl-CoA; 4-Aminobutanoate; (S)-3-Hydroxy-3-methylglutaryl-CoA; (R)-Malate; Diacetyl; (R)-Acetoin; Crotonoyl-CoA; 4-Hydroxybutanoic acid; (R)-3-Hydroxybutanoate; (S)-3-Hydroxybutanoyl-CoA; Maleic acid; Butanal; (S)-Acetoin; Propan-2-ol; Vinylacetyl-CoA; Glutaconyl-1-CoA; Butanoylphosphate; 2-Hydroxyglutarate; (R,R)-Butane-2,3-diol; (S,S)-Butane-2,3-diol; 2-Hydroxyglutaryl-CoA; (R)-3-Hydroxybutanoyl-CoA; (R)-3-((R)-3-Hydroxybutanoyloxy)butanoate; (S)-2-Acetolactate; 1-Butanol; Poly-beta-hydroxybutyrate; 3-Butynoate; 3-Butyn-1-al; 3-Butyn-1-ol; 4-Hydroxybutyryl-CoA; Methyl acetate; meso-2,3-Butanediol; Propane; Butane

Related pathways:
Glycolysis / Gluconeogenesis; Citrate cycle (TCA cycle); Alanine, aspartate and glutamate metabolism; Arginine and proline metabolism; Pyruvate metabolism; Vitamin B6 metabolism
